AGORA2 Escherichia coli 99 0672: Exchange/demand reaction
Organism: Escherichia coli 99 0672
575 reactions and 120 genes.

reaction | equation | compartment | EC | gene rule | PMID
Demand for ATP, Cytosolic | ATP + Water => ADP + proton + hydrogenphosphate | cytosol | - | - | -
DNA replication | => DNA replication | cytosol | - | BD83_RS22695 and (WP_001295576.1 or BD83_RS16745) and (BD83_RS11260 or WP_001281251.1) and BD83_RS03530 and BD83_RS24405 and unknown gene and (BD83_RS04065 or WP_000072067.1) and (BD83_RS07360 or WP_000016225.1 or WP_000918827.1 or WP_000833626.1 or WP_000783684.1 or WP_000761784.1) and unknown gene and (WP_000059116.1 or BD83_RS04050) and BD83_RS04055 and unknown genes and BD83_RS07510 and BD83_RS10410 and BD83_RS07580 and unknown gene and BD83_RS18515 and BD83_RS02900 and unknown genes and BD83_RS21940 and (BD83_RS02015 or WP_000126695.1 or BD83_RS33385 or BD83_RS00180 or BD83_RS29080 or WP_000290823.1) | -
Protein biosynthesis | => Protein biosynthesis | cytosol | - | BD83_RS07365 and BD83_RS14615 and BD83_RS09195 and BD83_RS12305 and BD83_RS04900 and BD83_RS22395 and BD83_RS06580 and unknown gene and BD83_RS06290 and (BD83_RS19085 or BD83_RS02905 or BD83_RS23600) and BD83_RS14630 and unknown gene and BD83_RS06160 and BD83_RS02485 and BD83_RS15015 and BD83_RS06285 and BD83_RS06315 and BD83_RS06235 and BD83_RS04045 and BD83_RS06585 and BD83_RS14625 and BD83_RS20250 and BD83_RS06305 and BD83_RS06255 and BD83_RS06220 and BD83_RS01660 and BD83_RS13820 and BD83_RS06240 and BD83_RS06875 and unknown gene and BD83_RS25160 and BD83_RS0125255 and BD83_RS02490 and BD83_RS06230 and BD83_RS01310 and BD83_RS04560 and BD83_RS06770 and BD83_RS0126220 and BD83_RS02480 and BD83_RS21930 and BD83_RS06195 and (BD83_RS06355 or WP_000004459.1) and BD83_RS14620 and BD83_RS05985 and BD83_RS06260 and BD83_RS06225 and BD83_RS13870 and BD83_RS06200 and BD83_RS24480 and BD83_RS06280 and BD83_RS09520 and BD83_RS06210 and BD83_RS09950 and BD83_RS06310 and BD83_RS06775 and BD83_RS06250 and BD83_RS06245 and unknown gene and BD83_RS14635 and BD83_RS01305 and BD83_RS06325 and BD83_RS20425 and BD83_RS01035 and BD83_RS10455 and BD83_RS01300 and BD83_RS06205 and BD83_RS06155 and BD83_RS09505 and BD83_RS06265 and BD83_RS24385 and BD83_RS04905 and (BD83_RS23605 or BD83_RS06300) and BD83_RS0128185 and BD83_RS06215 and BD83_RS06270 and BD83_RS06275 and BD83_RS04565 | -
RNA transcription | => RNA transcription | cytosol | - | BD83_RS09675 and (BD83_RS04040 or WP_000239733.1) and BD83_RS10810 and unknown gene and BD83_RS07410 and (WP_000437371.1 or BD83_RS07355) and BD83_RS09515 and BD83_RS06320 and unknown genes and BD83_RS02475 and (BD83_RS06855 or WP_001031057.1) and BD83_RS02470 | -
Boundary reactions, cytosol, leaves the system: 4-Hydroxy-benzyl alcohol; 5-deoxyribose; 5-Methylthio-D-ribose; S-Adenosyl-4-methylthio-2-oxobutanoate; glycolaldehyde; Hydroquinone; Sodium; Biotin; 5-Deoxyadenosine; glycine betaine; KDO(2)-lipid IV(A) with laurate; [ThiS protein].
Boundary reactions, cytosol, both ways: 4,5-dihydroxy-2,3-pentanedione; Produced biomass; 5,6-Dimethylbenzimidazole; Sulfur; Thiocarboxy-[ThiS protein].
Boundary reactions, extracellular space, both ways: 1,5-Diaminopentane; 1-hydroxy S-ibuprofen; 1-hydroxy S-ibuprofen-glucuronide; 1-OH-midazolam-glucuronide; 1-OH-midazolam; 2-Dehydro-3-deoxy-D-gluconate; 2-Demethylmenaquinone 8; 2-hydroxy-atorvastatin-acid / ortho-hydroxy-atorvastatin acid; 2-hydroxy-atorvastatin-acyl-glucuronide; 2-hydroxy-atorvastatin-lactone / ortho-hydroxy-atorvastatin lactone; 2-hydroxy-atorvastatin-lactone-glucuronide; 2-hydroxy-S-ibuprofen; 2-hydroxy S-ibuprofen-glucuronide; 2-Oxobutanoate; 2-Hydroxycarbamazepine; 2-Hydroxy Carbamazepine Glucuronide; 2-Hydroxymetronidazole; 2-Hydroxymetronidazole Glucuronide; L-dopa; 3-hydroxy S-ibuprofen; 3-hydroxy S-ibuprofen-glucuronide; 3-methoxy-acetaminophen; 3-Hydroxycarbamazepine; 3-Hydroxy Carbamazepine Glucuronide; 3-Hydroxydesloratadine; 3-Hydroxydesloratadine Glucuronide; 3-Hydroxy N-Desethylamiodarone (3-Hydroxy_MDEA) (M8); 3-Hydroxy N-Desethylamiodarone Glucuronide (3-Hydroxy_MDEA_Glc) (M15); 3-Hydroxymorphinan; 3-Hydroxymorphinan O-Glucuronide; 4-Aminobutanoate; 4-Aminobenzoate; 4-Dehydroxytempol; 4-Dehydroxytempol 1-O-Glucuronide; 4-OH-midazolam-glucuronide; 4-Hydroxydiclofenac; 4-Hydroxydiclofenac Glucuronide; 4-Hydroxybenzyl Ketoprofen; 4-Hydroxybenzyl Ketoprofen Glucuronide; 4-Hydroxy Levamisole (M1); 4-Hydroxy Levamisole Glucuronide; 4-Hydroxymethamphetamine; 4-Hydroxymethamphetamine Glucuronide; 4-Hydroxypropanolol; 4-Hydroxypropranolol Glucuronide; 4-Hydroxytriazolam; 4-Hydroxy Triazolam Glucuronide; 4-Hydroxyvoriconazole; 4-Hydroxyvoriconazole Glucuronide; 4-OH-midazolam; 5-Aminosalicylic Acid (Mesalamine); 5-Fluorouracil; 5-Methyltetrahydrofolate; 5-Hydroxy-Sulfapyridine; 5-Hydroxy-Sulfapyridine-O-Glucuronide; 5-hydroxy-fluvastatin; 5-hydroxy-fluvastatin-glucuronide; 6-beta-OH-gliclazide; 6-beta-OH-gliclazide-glucuronide; 6-hydroxy-fluvastatin; 6-hydroxy-fluvastatin-glucuronide; 7-Aminoclonazepam; 7-beta-OH-gliclazide; 7-beta-OH-gliclazide-glucuronide; 7-Dehydrochenodeoxycholate; 3alpha,12alpha-Dihydroxy-7-oxo-5beta-cholanate; 7-hydroxy-Efavirenz; 7-hydroxy-Efavirenz Glucuronide; 8,14-Dihydroxyefavirenz; 8,14-Dihydroxyefavirenz Glucuronide; 8-hydroxy-Efavirenz; 8-hydroxy-Efavirenz Glucuronide; chenodeoxycholate; L-cysteate(1-); N-Hydroxylated Phenacetin; N-Hydroxylated Phenacetin Glucuronide; R-6-Hydroxywarfarin; R-6-Hydroxywarfarin Glucuronate; R-7-Hydroxywarfarin; R-7-Hydroxy Warfarin Glucuronate; R-8-Hydroxywarfarin; R-8-Hydroxywarfarin Glucuronate; S-4-Hydroxywarfarin; S-4-Hydroxywarfarin Glucuronate; S-6-Hydroxywarfarin; S-6-Hydroxywarfarin Glucuronate; Acetate; N-Acetyl-5-Aminosalicylic Acid; Acetyl 4-Aminobenzoylglycine; Acetyl 4-Aminobenzoylglycine Glucuronide; Acetaldehyde; N-acetyl-D-glucosamine; N-Acetylisoniazid; acetaminophen/ paracetamol; Acetaminophen Glucuronide; Acetaminophen glucuronide; Adenosine; Adenosylcobalamin; 2-Oxoglutarate; D-alanine; L-alanine; L-alanyl-L-aspartate; L-alanyl-L-glutamine; L-alanyl-L-glutamate; L-alanylglycine; L-alanyl-L-histidine; L-alanyl-L-leucine; L-alanyl-L-threonine; Allantoin; 4-Hydroxyalprazolam; 4-Hydroxyalprazolam Glucuronide; Alpha-Hydroxyalprazolam; Alpha-Hydroxyalprazolam Glucuronide; Desmethylalfentanil (AM14); Desmethylalfentanil Glucuronide (AM14 Glucuronide); AM1c (cyclosporine); AM1c-glucuronide (cyclosporine); N-(4-Hydroxyphenyl)Propanamide (AM5); N-(4-Hydroxyphenyl)Propanamide Glucuronide (AM5 Glucuronide); Desmethylnoralfentanil (AM6); Desmethylnoralfentanil Glucuronide (AM6 Glucuronide); Amiodarone; Carboxylamiodarone (M12); Carboxylamiodarone Glucuronide (M19); Amiodarone Glucuronide (M16); 4-Aminobenzoylglycine; 4-Aminobenzoylglycine Glucuronide; Oxidation Product Of M3 M6; Amantadine M6 Glucuronide; 7-Amino Nitrozepam; L-arabinose; Arbutin; L-arginine; L-asparagine; arsenite; arsenate; L-aspartate; atorvastatin-acid; atorvastatin-acyl-glucuronide / G2; atorvastatin-ether-glucuronide -G1; atorvastatin-lactone; atorvastatin-lactone-ether-glucuronide / G3; (Bis-(P-Hydroxyphenyl)-Pyridyl-2-Methane; Bis-(P-Hydroxy-Phenyl)-Pyridyl-2-Methane Glucuronide; BILR 355; BILR M10; BILR M12; BILR M14; BILR M15; BILR M16.
Boundary reactions, extracellular space, both ways: BILR M7; Bosentan; Bosentan Glucuronide; Biotin; butanesulfonate; benzoate; Benzoic Acid Glucuronide; Benzamide; calcium(2+); S-carboxy ibuprofen; S-carboxy ibuprofen glucuronide; Cob(I)alamin; Cob(II)alamin; Carbamazepine; Carbamazepine Glucuronide; Cadmium; CD6168; CD6168 Glucuronide; L-cysteinylglycine; Chloramphenicol; Chloramphenicol 3-Glucuronide; Choline; Cholate; Citrate; Chloride; Celecoxib; Carboxycelecoxib; Carboxycelecoxib Glucuronide; Celecoxib Glucuronide; Clopidogrel Carboxylic Acid; Clopidogrel Acyl-Beta-D-Glucuronide; Carbon dioxide; Co2+; L-Carnitine; cerivastatin-M1; cerivastatin-M23; cytosine; crotonobetaine; Cu2+; cerivastatin-M1-glucuronide; cerivastatin-M23-glucuronide; Cyanate; Cytidine; Clonazepam; Deaminated Amiodarone (M5); Deaminated Amiodarone Glucuronide (M14); 2-deoxyadenosine; Diclofenac; Diclofenac Acyl Glucuronide; deoxycholic acid; Deoxycytidine; Di-N-Desethylamiodarone (DDEA); Di-N-Desethylamiodarone Glucuronide Conjugate (DDEA_Glc); Desmethylastemizole; Desmethylastemozole Glucuronide; Gemcitabine; 2,2-Difluorodeoxyuridine; glycochenodeoxycholate; Deoxyguanosine; 2,3-dihydroxicinnamic acid; 3-(2,3-Dihydroxyphenyl)propanoate; Digoxin; Digoxin 16-Glucuronide; Deoxyinosine; Deleobuvir; Deleobuvir Glucuronide; Dimethylamine; Dimethyl sulfide; Dimethyl sulfoxide; 5-O-Desmethyl Donepezil; 6-O-Desmethyldonepezil; Donepezil Metabolite M11; Donepezil Metabolite M12; Donepezil Metabolite M13; Donepezil Metabolite M14; Donepezil Metabolite M9; Etravarine Dihydroxylated (M4, M5, M6); Etravarine Dihydroxylated Glucuronide; Dihydroxyvoriconazole; Dihydroxyvoriconazole Glucuronide; Dopamine; 2-deoxy-D-ribose; Deoxyuridine; Dextrorphan; Dextrorphan O-Glucuronide; Efavirenz; Efavirenz Glucuronide; Eltrombopag; Eltrombopag Glucuronide (M2); Eltrombopag M3 (Glucuronide Conjugate); Eltrombopag M4 (Glucuronide Conjugate); Estradiol c; 17beta-estradiol 3-glucosiduronic acid; Estriol c; 16-Glucuronide-estriol; Estrone cytosol; estrone 3-glucosiduronic acid; Ethanolamine; ethanesulfonate; Ethanol; Ezetimibe; Ezetimibe Glucuronide; formaldehyde; 5-Fluorocytosine; Fe2+; Fe3+; Ferrichrome; Folate; Formate; D-Fructose; D-Fructuronate; L-Fucose 1-phosphate; Fumarate; fluvastatin; fluvstatin-glucuronide; des-isopropyl-dihydro-fluvastatin-tetranor; des-isopropyl-dihydro-fluvastatin-tetranor-glucuronide; D-Glucose 6-phosphate; D-Galactose; D-Galactarate; D-Galactonate; galactitol; D-Galacturonate; D-Glucosamine; gamma-butyrobetaine; glycocholate; glucuronide-conjugate of 3-methoxy-acetaminophen; D-glucose; D-gluconate; D-glucarate(2-); D-glucuronate; L-glutamine; Galantamine; Galantamine Glucuronide; L-glutamate; Glycine; Glycyl-L-asparagine; Glycyl-L-aspartate; glycine betaine; Glycerol; Glycerol 3-phosphate; Gly-Cys; Glycyl-L-glutamine; Glycyl-L-glutamate; Glycylleucine; Glycyl-L-methionine; Glycylphenylalanine; Glycylproline; Glycyl-L-tyrosine; Gemfibrozil.
Boundary reactions, extracellular space, both ways: Gemfibrozil 1-O-Beta-Glucuronide; Gemfibrozil M1 (4-Ring Hydroxylated Metabolite); Gemfibrozil M2 (Benzyl Alcohol Metabolite); Gemfibrozil M3 (Benzoic Acid Metabolite); M3 Glucuronide; M2 Glucuronide; M1 Glucuronide; Guanosine; glucuronide-thiomethyl-acetaminophen conjugate; proton; Hydrogen; Water; Hexadecanoate (n-C16:0); hexanesulfonate; Hg2+; L-histidine; Hesperetin; Hesperetin 3,7-Diglucuronide; Hesperetin 3-O-Glucuronide (Aglycone Of Hesperidin); Hesperetin 3-O-Sulfate; Hesperetin 3-O-Glucuronide 7-Sulfate; Hesperetin 7-O-Glucuronide (Aglycone Of Hesperidin); Hesperetin 7-O-Sulfate; Hesperetin 7-O-Glucuronide 3-Sulfate; Hypoxanthine; ibuprofen-S; ibuprofen acyl glucuronide; L-Idonate; L-isoleucine; Indomethacin; Indomethacin Glucuronide; indole-3-acetate; Indole; Inosine; Indinavir; Indanyl Glucuronide M1; Isethionic acid; Isoniazid; Isosorbide 5-Mononitrate; Isosorbide 5-Mononitrate 2-Beta-D-Glucuronide; potassium; Ketoprofen (2-(3-Benzoylphenyl)Propionic Acid); Ketoprofen Glucuronide; D-lactate; L-lactate; Lactulose; Lactose; L-leucine; Losartan-E3174/ losartan-M6; Losartan; Losartan-N1-glucuronide; Losartan-M4 (glucuronide derivative); Losartan-N2-glucuronide / Losartan-M7; L-lysine; L-malate; Maltose; Maltohexaose; maltotriose; D-Mannose; D-Mannose 6-phosphate; mannotriose (beta-1,4); Midazolam; Midazolam Glucuronide; Midazolam-Glucuronide; Melibiose; methanol; D-Methionine; L-methionine; L-methionyl-L-alanine; L-methionine-R-sulfoxide; L-Methionine Sulfoxide; magnesium; Misonidazole; Misonidazole Glucuronide; Mn2+; D-Mannitol; 3-(n-Morpholino)Propanesulfonic Acid; Menaquinone 7; Menaquinone 8; Morphine; Morphine 3-Glucuronide; Morphine 6-Glucuronide; methanesulfonate; Metronidazole; Metronidazole Beta-D-Glucuronide; Sodium; Nicotinate; Nicotinamide; Nitrosochloramphenicol; Ammonium; NMN; Nitrite; Nitrate; Nisoldipine (M5); Nisoldipine (M5) Glucuronide; Norverapamil; Norverapamil Glucuronide; Nitrazepam, Benzalin, Neozepam; O2; octadecanoate (n-C18:0); O-Desmethylepigalantamine; O-Desmethylepigalantamine Glucuronide; O-Desmethylgalantamine; O-Desmethylgalantamine Glucuronide; Etravarine Monohydroxylated (M1, M2, M3); Etravarine Monohydroxylated Glucuronide (M7); P-Hydroxyphenobarbital; Phenobarbital O-Glucuronide; Ornithine; oxalate(2-); phenylacetate; Lead; p-Cresol; L-phenylalanine; Protoheme; p-hydroxyphenylpropionic acid; 3-(3-Hydroxyphenyl)Propionate Glucuronide; Phenacetin Glucuronide; hydrogenphosphate; Pimelate; (R)-Pantothenate; Propionate; Diphosphate; Phenylpropanoate; L-proline; Probenecid; Probenecid Acyl Beta-D-Glucuronide; Prontosil; Prontosil Glucuronide; Propranolol; Propranolol Glucuronide; Paroxetine Mi; Paroxetine Mii; Paroxetine Mii Glucuronide; Paroxetine Mi Glucuronide; Putrescine; pitavastatin; pitavastatin-glucuronide; pravastatin; pravastatin glucuronide; Pyridoxamine; Pyridoxal; Pyridoxine; R406; Lactam N-Glucuronide Of R406; R529; Glucuronide R529; R788 (Fostamatinib); Regorafenib; regorafenib-N-ß-glucuronide.
Boundary reactions, extracellular space, both ways: Repaglinide; Repaglinide Acyl-Beta-D-Glucuronide; D-ribose; Riboflavin; SKF 104557 (N-Despropyl Ropinirole); SKF 104557 Carbamyl Glucuronide; SKF 96990; SKF 96990 Glucuronide; Hydroxy Ropinirole; SKF 89124 Glucuronide; rosuvastatin; rosuvastatin-glucuronide; Salicin; Sb-611855 (Intermediate Of M3); Sb_Y (Intermediate Of M4); D-glucitol; SCH 488128; SCH 57871; SCH 57871 Glucuronide; selenate; selenite; D-serine; L-serine; Nw 1689 (N-Dealkylated Safinamide); Nw 1689 Acyl Glucuronide; Sulfathiazole; Sulfathiazole Glucuronide; Siroheme; simvastatin-acyl-glucuronide; 2-Sulfamoylacetylphenol; 2-Sulfamoylacetylphenol Glucuronide; simvastatin dihydroxy acid form; SN-38; SN38 glucuronide; sulfate; Spermidine; Sulfinpyrazone; Sulfinpyrazone Glucuronide; Sulfinpyrazone Sulfone; Sulfinpyrazone Sulfone Glucuronide; Sitagliptin; Sitagliptin M3 (Ether Glucuronide Conjugate Of A Hydroxylated Derivative); Sitagliptin M4 (N-Carbomyl Glucuronide Conjugate); Succinate; Sucrose; sulfoacetate; D-Tagaturonate; N-(2-Methyl-3-Chlorophenyl)-Anthranilic Acid; Taurine; taurocholate; taurochenodeoxycholate; Taurodeoxycholic acid; Troglitazone; Troglitazone Glucuronide; 5,6,7,8-Tetrahydrofolate; Thiamin; L-threonine; thiomethyl-sulphoxide-conjugate-acetaminophen; Thymidine; Tolfenamic Acid; Tolfenamic Acid 1A; Tolfenamic Acid 1B; Tolfenamic Acid 1X; Tolfenamic Acid 2; Tolfenamic Acid 2A; Tolfenamic Acid 3; Tolfenamic Acid 4; N-(2-Hydroxymethyl-3-Chlorophenyl)-Anthranilic Acid; N-(2-Hydroxymethyl-3-Chloro-4-Hydroxyphenyl)-Anthranilic Acid; N-(2-Formyl-3-Chlorophenyl) Anthranilic Acid; N-(2-Methyl-3- Chloro-4-Hydroxyphenyl)-Anthranilic Acid; Tolfenamic Acid M4A; N-(2-Methyl-3-Chloro-5-Hydroxyphenyl)-Anthranilic Acid; Tolfenamic Acid M5A; Tolfenamic Acid M5B; N-(2-Carboxy-3-Chlorophenyl)-Anthranilic Acid; N-(2-Methyl-3-Chloro-4-Metoxyphenyl)-Anthranilic Acid; Telmisartan; Telmisartan Glucuronide; trimethylamine; thiomethyl-conjugate-acetaminophen; Trimethylamine N-oxide; Tolcapone; Tolcapone N-Acetyl Amino Metabolite; Tolcapone N-Acetyl Amino Glucuronide; Tolcapone Amine Derivative; Tolcapone Amine Glucuronide; Tolcapone 3-Beta-D-Glucuronide; Tempol 1-O-Glucuronide And 4-O-Glucoside; Tempol 4-O-Glucoside; Tempol 4-O-Glucuronide; Tempol Hydroxylamine; Trehalose; L-tryptophan; thiomethyl-sulphoxide-acetaminophen-glucuronide; thiosulfate(2-); tetradecanoate (n-C14:0); L-tyrosine; uracil; Uridine; L-valine; Xanthine; aldehydo-D-xylose; Zinc.

Genes: BD83_RS22695, WP_001295576.1, BD83_RS16745, BD83_RS11260, WP_001281251.1, BD83_RS03530, BD83_RS24405, BD83_RS04065, WP_000072067.1, BD83_RS07360, WP_000016225.1, WP_000918827.1, WP_000833626.1, WP_000783684.1, WP_000761784.1, WP_000059116.1, BD83_RS04050, BD83_RS04055, BD83_RS07510, BD83_RS10410, BD83_RS07580, BD83_RS18515, BD83_RS02900, BD83_RS21940, BD83_RS02015, WP_000126695.1, BD83_RS33385, BD83_RS00180, BD83_RS29080, WP_000290823.1, BD83_RS07365, BD83_RS14615, BD83_RS09195, BD83_RS12305, BD83_RS04900, BD83_RS22395, BD83_RS06580, BD83_RS06290, BD83_RS19085, BD83_RS02905, BD83_RS23600, BD83_RS14630, BD83_RS06160, BD83_RS02485, BD83_RS15015, BD83_RS06285, BD83_RS06315, BD83_RS06235, BD83_RS04045, BD83_RS06585, BD83_RS14625, BD83_RS20250, BD83_RS06305, BD83_RS06255, BD83_RS06220, BD83_RS01660, BD83_RS13820, BD83_RS06240, BD83_RS06875, BD83_RS25160, BD83_RS0125255, BD83_RS02490, BD83_RS06230, BD83_RS01310, BD83_RS04560, BD83_RS06770, BD83_RS0126220, BD83_RS02480, BD83_RS21930, BD83_RS06195, BD83_RS06355, WP_000004459.1, BD83_RS14620, BD83_RS05985, BD83_RS06260, BD83_RS06225, BD83_RS13870, BD83_RS06200, BD83_RS24480, BD83_RS06280, BD83_RS09520, BD83_RS06210, BD83_RS09950, BD83_RS06310, BD83_RS06775, BD83_RS06250, BD83_RS06245, BD83_RS14635, BD83_RS01305, BD83_RS06325, BD83_RS20425, BD83_RS01035, BD83_RS10455, BD83_RS01300, BD83_RS06205, BD83_RS06155, BD83_RS09505, BD83_RS06265, BD83_RS24385, BD83_RS04905, BD83_RS23605, BD83_RS06300, BD83_RS0128185, BD83_RS06215, BD83_RS06270, BD83_RS06275, BD83_RS04565, BD83_RS09675, BD83_RS04040, WP_000239733.1, BD83_RS10810, BD83_RS07410, WP_000437371.1, BD83_RS07355, BD83_RS09515, BD83_RS06320, BD83_RS02475, BD83_RS06855, WP_001031057.1, BD83_RS02470